PWY1ZNC-1 in an organism or community that the file does not name
Subsystem of TRUNC_100 (petemeng/metagenomics-best-practices), a genome-scale metabolic model of an organism or community that the file does not name. It holds 3 reactions and 3 genes.

1. ATP:sulfate adenylyltransferase (rxn00379_c0), EC 2.7.7.4
   ATP + Sulfate <=> PPi + APS  (cytosol)
   Genes: TRUNC_100__k141_16170_39 and TRUNC_100__k141_16170_40

2. ATP:selenate adenylyltransferase (rxn03373_c0), EC 2.7.7.4
   ATP + Selenate => H+ + PPi + Adenylylselenate  (cytosol)
   Genes: TRUNC_100__k141_16170_39 and TRUNC_100__k141_16170_40

3. sulphite reductase (rxn05902_c0), EC 1.8.7.1
   6 H+ + Sulfite + 6 Reducedferredoxin => 3 H2O + H2S + 6 Oxidizedferredoxin  (cytosol)
   Genes: TRUNC_100__k141_16170_44